Pseudomonas_E_sp_S36_bc31_testmultiplegenomes (TheMEMOLab/SalmonMicrobialGenomeAtlas_SMGA): Purine catabolism
Organism: an organism or community that the file does not name
9 reactions and 16 genes.

- 5-Hydroxyisourate + H2O <-> 5-Hydroxy-2-oxo-4-ureido-2,5-dihydro-1H-imidazole-5-carboxylate + H+ in the cytosol. 5-Hydroxyisourate amidohydrolase, encoded by Pseudomonas_E_sp._S36_bc31__testmultiplegenomes.RAST.CDS.3945 or Pseudomonas_E_sp._S36_bc31__testmultiplegenomes.RAST.CDS.2310.
- Adenosine + H2O + H+ -> Inosine + Ammonium in the cytosol. Adenosine Deaminase (EC 3.5.4.4), encoded by Pseudomonas_E_sp._S36_bc31__testmultiplegenomes.RAST.CDS.3418.
- allantoate + H2O <-> (-)-Ureidoglycolate + Urea in the cytosol. Allantoate amidinohydrolase, encoded by Pseudomonas_E_sp._S36_bc31__testmultiplegenomes.RAST.CDS.2313.
- P1,P5-Bis(5-adenosyl) pentaphosphate + H2O -> ADP + ATP + 2 H+ in the cytosol. Ap5A hydrolase (EC 3.6.1.61), encoded by Pseudomonas_E_sp._S36_bc31__testmultiplegenomes.RAST.CDS.4824.
- Guanine + H2O + H+ -> Ammonium + Xanthine in the cytosol. Guanine Deaminase (EC 3.5.4.3), encoded by Pseudomonas_E_sp._S36_bc31__testmultiplegenomes.RAST.CDS.3413 or Pseudomonas_E_sp._S36_bc31__testmultiplegenomes.RAST.CDS.2213.
- Diphosphate + Xanthosine 5-phosphate <-> 5-Phospho-alpha-D-ribose 1-diphosphate + Xanthine in the cytosol. Xanthine phosphoribosyltransferase, reversible, encoded by Pseudomonas_E_sp._S36_bc31__testmultiplegenomes.RAST.CDS.4428.
- H2O + NAD+ + Xanthine -> H+ + NADH + Urate in the cytosol. Xanthine:NAD+ Oxidoreductase, encoded by Pseudomonas_E_sp._S36_bc31__testmultiplegenomes.RAST.CDS.1817 or (Pseudomonas_E_sp._S36_bc31__testmultiplegenomes.RAST.CDS.2210 and Pseudomonas_E_sp._S36_bc31__testmultiplegenomes.RAST.CDS.2211 and Pseudomonas_E_sp._S36_bc31__testmultiplegenomes.RAST.CDS.2210).
- H2O + IMP -> Inosine + phosphate in the cytosol. 5-Nucleotidase (IMP) (EC 3.1.3.5, 3.1.3.99), encoded by Pseudomonas_E_sp._S36_bc31__testmultiplegenomes.RAST.CDS.2941 or Pseudomonas_E_sp._S36_bc31__testmultiplegenomes.RAST.CDS.6206 or (Pseudomonas_E_sp._S36_bc31__testmultiplegenomes.RAST.CDS.1656 or Pseudomonas_E_sp._S36_bc31__testmultiplegenomes.RAST.CDS.4487 or Pseudomonas_E_sp._S36_bc31__testmultiplegenomes.RAST.CDS.2941).
- GTP + H2O -> GMP + H+ + Diphosphate in the cytosol. Guanosine 5-Triphosphate Pyrophosphohydrolase, encoded by Pseudomonas_E_sp._S36_bc31__testmultiplegenomes.RAST.CDS.5955.